Transport, Outer Membrane in an organism or community that the file does not name
Subsystem of lane821s003043_bin.1.s (franciscozorrilla/soil_auxo), a genome-scale metabolic model of an organism or community that the file does not name. It holds 19 reactions and 1 gene.
The model file names no subsystems; reactions are grouped by the subsystem or pathway that their identifiers have in BiGG, VMH, KEGG or MetaCyc, so a group may be only a fragment of its pathway.

reaction | equation | compartment | EC | gene rule | PMID
2 5 diketo D gluconate transport via diffusion  extracellular to periplasm | 2,5-diketo-D-gluconate [extracellular space] ⇌ 2,5-diketo-D-gluconate [periplasm] | several | - | - | -
3-methylbutanoic acid transport via diffusion (extracellular to periplasm) | 3-Methylbutanoic acid [extracellular space] ⇌ 3-Methylbutanoic acid [periplasm] | several | - | - | -
D amino valeric acid transport via diffusion  extracellular to periplasm | 5-Aminopentanoate [extracellular space] ⇌ 5-Aminopentanoate [periplasm] | several | - | - | -
Adenosine transport via diffusion (extracellular to periplasm) | Adenosine [extracellular space] ⇌ Adenosine [periplasm] | several | - | - | -
Arsenate transporter (extracellular to periplasm) | Arsenate [extracellular space] ⇌ Arsenate [periplasm] | several | - | - | -
L Carnosine transport via diffusion  extracellular to periplasm | L-Carnosine [extracellular space] ⇌ L-Carnosine [periplasm] | several | - | - | -
Cellulose export system | Cellulose (n=4 repeating units) [periplasm] → Cellulose (n=4 repeating units) [extracellular space] | several | - | - | -
Chorismate transport via diffusion  extracellular to periplasm | Chorismate [extracellular space] ⇌ Chorismate [periplasm] | several | - | - | -
Chloramphenicol transport via TolC system | Chloramphenicol [periplasm] + H+ [periplasm] → Chloramphenicol [extracellular space] + H+ [cytosol] | several | - | NODE_12_length_27461_cov_1149_925723_28 | -
Ferric-dicitrate transport via ton system (extracellular) | Fe(III)dicitrate [extracellular space] + H+ [periplasm] → Fe(III)dicitrate [periplasm] + H+ [cytosol] | several | - | - | -
Fe-enterobactin transport via ton system (extracellular) | Fe-enterobactin [extracellular space] + H+ [periplasm] → Fe-enterobactin [periplasm] + H+ [cytosol] | several | - | - | -
Maltohexaose transport via diffusion (extracellular to periplasm) irreversible | Maltohexaose [extracellular space] → Maltohexaose [periplasm] | several | - | - | -
MaltoseMaltotriose transport via diffusion (extracellular to periplasm) irreversible | Maltose [extracellular space] → Maltose [periplasm] | several | - | - | -
Cytosine transport in via diffusion | 5-Methylcytosine [extracellular space] ⇌ 5-Methylcytosine [periplasm] | several | - | - | -
Salmochelin S4 Fe III transport via ton system extracellular | H+ [periplasm] + Salmochelin-S4-Fe-III [extracellular space] → H+ [cytosol] + Salmochelin-S4-Fe-III [periplasm] | several | - | - | -
Tetracycline transport via TolC system | H+ [periplasm] + Tetracycline [periplasm] → H+ [cytosol] + Tetracycline [extracellular space] | several | - | NODE_12_length_27461_cov_1149_925723_28 | -
Uridine transport via diffusion (extracellular to periplasm) | Uridine [extracellular space] ⇌ Uridine [periplasm] | several | - | - | -
Novobiocin transport via diffusion (extracellular to periplasm) | Novobiocin [extracellular space] ⇌ Novobiocin [periplasm] | several | - | none (spontaneous) | -
Novobiocin transport via TolC system | H+ [periplasm] + Novobiocin [periplasm] → H+ [cytosol] + Novobiocin [extracellular space] | several | - | NODE_12_length_27461_cov_1149_925723_28 | -